One subsystem of B_producta (DriesClose/Validation-PaRMMoSaHN), a genome-scale metabolic model of an organism or community that the file does not name: 14 reactions and 5 genes.

1. acetyl-CoA:2-oxoglutarate C-acetyltransferase (thioester-hydrolysing, carboxymethyl forming), EC 2.3.3.14, 4.1.3.21
   H+ + CoA + Homocitrate <-> H2O + 2-Oxoglutarate + Acetyl-CoA  (cytosol)

2. N6-(L-1,3-Dicarboxypropyl)-L-lysine:NAD+ oxidoreductase (L-lysine-forming), EC 1.5.1.7
   H2O + NAD + Saccharopine <-> H+ + NADH + 2-Oxoglutarate + L-Lysine  (cytosol)
   Genes: OCPOBL_11135

3. L-2-Aminoadipate:2-oxoglutarate aminotransferase, EC 2.6.1.39
   2-Oxoglutarate + L-2-Aminoadipate <-> L-Glutamate + 2-Oxoadipate  (cytosol)
   Genes: OCPOBL_06620 or OCPOBL_06625

4. N6-(L-1,3-Dicarboxypropyl)-L-lysine:NADP+ oxidoreductase, EC 1.5.1.10
   H2O + NADP + Saccharopine <-> H+ + L-Glutamate + NADPH + 2-Aminoadipate 6-semialdehyde  (cytosol)
   Genes: OCPOBL_11135

5. Isocitrate:NAD+ oxidoreductase (decarboxylating), EC 1.1.1.87, 1.1.1.286
   NAD + Isocitrate -> CO2 + NADH + 2-Oxoglutarate  (cytosol)
   Genes: OCPOBL_03985

6. (1R,2S)-1-hydroxybutane-1,2,4-tricarboxylate:NAD+ oxidoreductase (decarboxylating), EC 1.1.1.87, 1.1.1.286
   NAD + Homoisocitrate -> CO2 + NADH + 2-Oxoadipate  (cytosol)
   Genes: OCPOBL_03985

7. 2-Hydroxybutane-1,2,4-tricarboxylate hydro-lyase, EC 4.2.1.114
   Homocitrate <-> H2O + cis-Homoaconitate  (cytosol)

8. Homoisocitrate hydro-lyase, EC 4.2.1.36
   Homoisocitrate <-> H2O + cis-Homoaconitate  (cytosol)
   Genes: OCPOBL_09740

9. (R)-(homo)2citrate dehydratase, EC 4.2.1.114
   (R)-(homo)2citrate <-> H2O + cis-(homo)2aconitate  (cytosol)

10. cis-(homo)2aconitate hydrolase, EC 4.2.1.114
   H2O + cis-(homo)2aconitate <-> (-)threo-iso(homo)2citrate  (cytosol)

11. (R)-(homo)3citrate dehydratase, EC 4.2.1.114
   (R)-(homo)3citrate <-> H2O + cis-(homo)3aconitate  (cytosol)

12. cis-(homo)3aconitate hydrolase, EC 4.2.1.114
   H2O + cis-(homo)3aconitate <-> (-)threo-iso(homo)3citrate  (cytosol)

13. Isocitrate:NAD+ oxidoreductase (decarboxylating), EC 1.1.1.87, 1.1.1.286
   NAD + D-threo-Isocitric acid -> CO2 + NADH + 2-Oxoglutarate  (cytosol)
   Genes: OCPOBL_03985

14. Isocitrate:NAD+ oxidoreductase (decarboxylating), EC 1.1.1.87, 1.1.1.286
   NAD + D-erythro-Isocitric acid -> CO2 + NADH + 2-Oxoglutarate  (cytosol)
   Genes: OCPOBL_03985

Genes: OCPOBL_03985, OCPOBL_11135, OCPOBL_06620, OCPOBL_06625, OCPOBL_09740

Subsystem: L-lysine biosynthesis IV